A KEGG organism pathway
Organism: Caldanaerobacter subterraneus subsp. tengcongensis (Prokaryotes > Bacteria > Clostridia > Caldanaerobacter) (part 4 of 5)
Genes are placed on KEGG's reference pathway by orthology. The organism may not use every step.

Further reactions:
- (3R)-3-Hydroxyoctadecanoyl-[acyl-carrier protein] <=> (2E)-Octadecenoyl-[acp]. (3R)-3-Hydroxyoctadecanoyl-[acyl-carrier protein] <=> (2E)-Octadecenoyl-[acp] + H2O (R07764, EC 2.3.1.-, 4.2.1.-). Catalysed by 3-hydroxyacyl-[acyl-carrier-protein] dehydratase: FabA.
- (2E)-Octadecenoyl-[acp] <=> Octadecanoyl-[acyl-carrier protein]. (2E)-Octadecenoyl-[acp] + NADH + H+ <=> Octadecanoyl-[acyl-carrier protein] + NAD+ (R07765, EC 1.3.1.9). Catalysed by enoyl-[acyl-carrier protein] reductase II: TTE1474.
- Octanoic acid <=> [Lipoyl-carrier protein E2]-N6-octanoyl-L-lysine. ATP + Octanoic acid + Lipoyl-carrier protein E2 <=> [Lipoyl-carrier protein E2]-N6-octanoyl-L-lysine + AMP + Diphosphate (R12429, EC 6.3.1.20). Catalysed by lipoate---protein ligase: LplA (TTE0297).
- Retinol <=> Retinal. Retinol + NAD+ <=> Retinal + NADH + H+ (R02124, EC 1.1.1.1). Catalysed by alcohol dehydrogenase: EutG (TTE0696).
- CoA <=> Acyl-carrier protein. CoA + Apo-[acyl-carrier protein] <=> Adenosine 3',5'-bisphosphate + Acyl-carrier protein (R01625, EC 2.7.8.7). Catalysed by holo-[acyl-carrier protein] synthase: AcpS (TTE2171).
- Butanoyl-CoA <=> Acetoacetyl-CoA. Butanoyl-CoA + Acetoacetate <=> Butanoic acid + Acetoacetyl-CoA (R01365, EC 2.8.3.9). Catalysed by acetate CoA/acetoacetate CoA-transferase alpha subunit: AtoD (TTE0720); acetate CoA/acetoacetate CoA-transferase beta subunit: AtoA (TTE0721).
- Acetoacetyl-CoA <=> Acetoacetate. Acetoacetyl-CoA + Acetate <=> Acetoacetate + Acetyl-CoA (R01359, EC 2.8.3.8). Catalysed by acetate CoA/acetoacetate CoA-transferase alpha subunit: AtoD; acetate CoA/acetoacetate CoA-transferase beta subunit: AtoA.
- Acetoacetyl-CoA <=> (S)-3-Hydroxybutanoyl-CoA. (S)-3-Hydroxybutanoyl-CoA + NADP+ <=> Acetoacetyl-CoA + NADPH + H+ (R01976, EC 1.1.1.157). Catalysed by 3-hydroxybutyryl-CoA dehydrogenase: FadB.
- Propanoyl-CoA <=> Propanoyl phosphate. Propanoyl-CoA + Orthophosphate <=> Propanoyl phosphate + CoA (R00921, EC 2.3.1.8). Catalysed by phosphate acetyltransferase: Pta.
- Fumarate <=> L-Aspartate. L-Aspartate <=> Fumarate + Ammonia (R00490, EC 4.3.1.1). Catalysed by aspartate ammonia-lyase: AspA (TTE0813).
- L-Glutamate <=> L-Glutamine. L-Glutamine + H2O <=> L-Glutamate + Ammonia (R00256, EC 3.5.1.2, 6.3.5.5). Catalysed by carbamoyl-phosphate synthase large subunit: CarB; carbamoyl-phosphate synthase small subunit: CarA; phosphoribosylformylglycinamidine synthase subunit PurQ / glutaminase: PurL.
- L-Glutamate <=> D-Glutamate (R00260, EC 5.1.1.3). Catalysed by glutamate racemase: MurI (TTE0209), MurI2 (TTE0595), MurI3 (TTE1225).
- 2-Oxoglutarate <=> L-Glutamate. 2 L-Glutamate + NADP+ <=> L-Glutamine + 2-Oxoglutarate + NADPH + H+ (R00114, EC 1.4.1.13). Catalysed by glutamate synthase (NADPH) small chain: GltD, GltD2.
- 2-Oxoglutarate <=> L-Glutamate. L-Glutamate + NAD+ + H2O <=> 2-Oxoglutarate + Ammonia + NADH + H+ (R00243, EC 1.4.1.2). Catalysed by glutamate dehydrogenase: GdhA (TTE1205), GdhA2 (TTE1344).
- (4R)-4-Hydroxy-2-oxoglutarate <=> L-erythro-4-Hydroxyglutamate. L-erythro-4-Hydroxyglutamate + 2-Oxoglutarate <=> (4R)-4-Hydroxy-2-oxoglutarate + L-Glutamate (R05052, EC 2.6.1.1). Catalysed by aspartate aminotransferase: AvtA2, AvtA3.
- Glycine <=> L-2-Amino-3-oxobutanoic acid. Acetyl-CoA + Glycine <=> CoA + L-2-Amino-3-oxobutanoic acid (R00371, EC 2.3.1.29). Catalysed by glycine C-acetyltransferase: BioF (TTE2406).
- Glycine <=> L-Threonine. L-Threonine <=> Glycine + Acetaldehyde (R00751, EC 4.1.2.48). Catalysed by threonine aldolase: Gly1 (TTE0267).
- L-Threonine <=> L-2-Amino-3-oxobutanoic acid. L-Threonine + NAD+ <=> L-2-Amino-3-oxobutanoic acid + NADH + H+ (R01465, EC 1.1.1.103). Catalysed by threonine 3-dehydrogenase: Tdh3 (TTE2405).
- Ammonia <=> Hydroxylamine. Ammonia + NAD+ + H2O <=> Hydroxylamine + NADH + H+ (R00143, EC 1.7.99.1). Catalysed by hydroxylamine reductase: TTE2772.
- Ammonia <=> Carbamoyl phosphate. ATP + Ammonia + HCO3- <=> ADP + Carbamoyl phosphate + H2O (R00150, EC 2.7.2.2). Catalysed by carbamate kinase: ArcC (TTE0533).
- L-Aspartate <=> D-Aspartate (R00491, EC 5.1.1.13). Catalysed by aspartate racemase: RacX (TTE1724).
- Acetyl phosphate <=> Acetate. Acetyl phosphate + H2O <=> Acetate + Orthophosphate (R00317, EC 3.6.1.7). Catalysed by acylphosphatase: AcyP (TTE1765).
- L-Cysteate <=> 3-Sulfopyruvate. L-Cysteate + 2-Oxoglutarate <=> 3-Sulfopyruvate + L-Glutamate (R02433, EC 2.6.1.1). Catalysed by aspartate aminotransferase: AvtA2, AvtA3.
- D-Alanine <=> D-Alanyl-D-alanine. ATP + 2 D-Alanine <=> ADP + Orthophosphate + D-Alanyl-D-alanine (R01150, EC 6.3.2.4). Catalysed by D-alanine-D-alanine ligase: DdlA (TTE0068), DdlA2 (TTE2545).
- 3-Sulfinylpyruvate <=> 3-Sulfino-L-alanine. 3-Sulfino-L-alanine + 2-Oxoglutarate <=> 3-Sulfinylpyruvate + L-Glutamate (R02619, EC 2.6.1.1). Catalysed by aspartate aminotransferase: AvtA2, AvtA3.
- L-Cysteine + [Enzyme]-cysteine <=> [Enzyme]-S-sulfanylcysteine. [Enzyme]-cysteine + L-Cysteine <=> [Enzyme]-S-sulfanylcysteine + L-Alanine (R07460, EC 2.8.1.7). Catalysed by cysteine desulfurase: NifS (TTE1663), NifS2 (TTE2465).
- Mercaptopyruvate <=> L-Cysteine. L-Cysteine + 2-Oxoglutarate <=> Mercaptopyruvate + Glutamate (R00896, EC 2.6.1.1). Catalysed by aspartate aminotransferase: AvtA2, AvtA3.
- Phosphoenolpyruvate <=> Pyruvate. Nucleoside triphosphate + Pyruvate <=> NDP + Phosphoenolpyruvate (R02320, EC 2.7.1.40). Catalysed by pyruvate kinase: PykF.
- Oxaloacetate <=> Pyruvate. Oxaloacetate + 2 Sodium cation <=> Pyruvate + CO2 + 2 Sodium cation (R12212, EC 7.2.4.2). Catalysed by oxaloacetate decarboxylase (Na+ extruding) subunit alpha: PycA (TTE1208), PycA2 (TTE1336); carboxybiotin decarboxylase: OadB (TTE0252), OadB2 (TTE1215), OadB3 (TTE1798).
- L-Threonine O-3-phosphate <=> D-1-Aminopropan-2-ol O-phosphate. L-Threonine O-3-phosphate <=> D-1-Aminopropan-2-ol O-phosphate + CO2 (R06530, EC 4.1.1.81). Catalysed by threonine-phosphate decarboxylase: HisC (TTE0380).
- Glyoxylate <=> Glycolate. Glycolate + NAD+ <=> Glyoxylate + NADH + H+ (R00717, EC 1.1.1.26). Catalysed by glyoxylate reductase: LdhA2.
- 2-Oxoglutarate <=> Succinyl-CoA. 2-Oxoglutarate + CoA + NAD+ <=> Succinyl-CoA + CO2 + NADH + H+ (R08549, EC 1.2.1.105). Catalysed by dihydrolipoyl dehydrogenase: Lpd, Lpd2.
- D-Glutamate <=> D-Glutamine. D-Glutamine + H2O <=> D-Glutamate + Ammonia (R01579, EC 3.5.1.2). Catalysed by phosphoribosylformylglycinamidine synthase subunit PurQ / glutaminase: PurL.
- 5'-Methylthioadenosine <=> 5'-S-Methyl-5'-thioinosine. 5'-Methylthioadenosine + H2O <=> 5'-S-Methyl-5'-thioinosine + Ammonia (R09660, EC 3.5.4.31). Catalysed by 5-methylthioadenosine/S-adenosylhomocysteine deaminase: SsnA (TTE1593).
- 5'-S-Methyl-5'-thioinosine <=> S-Methyl-5-thio-D-ribose 1-phosphate. 5'-S-Methyl-5'-thioinosine + Orthophosphate <=> Hypoxanthine + S-Methyl-5-thio-D-ribose 1-phosphate (R09668, EC 2.4.2.44). Catalysed by 5'-methylthioinosine phosphorylase: Pnp2 (TTE1587).
- 2-Methylpropanoyl-CoA <=> 2-Methylprop-2-enoyl-CoA. 2-Methylpropanoyl-CoA + Acceptor <=> 2-Methylprop-2-enoyl-CoA + Reduced acceptor (R02661, EC 1.3.8.1). Catalysed by butyryl-CoA dehydrogenase: CaiA.
- 2-Phenylacetamide <=> Phenylacetic acid. 2-Phenylacetamide + H2O <=> Phenylacetic acid + Ammonia (R02540, EC 3.5.1.4). Catalysed by amidase: TTE1919.
- Mandelonitrile <=> Prunasin. Prunasin + H2O <=> Mandelonitrile + D-Glucose (R02558, EC 3.2.1.21). Catalysed by beta-glucosidase: BglB2 (TTE0358).
- Prunasin <=> Amygdalin. Prunasin + D-Glucose <=> Amygdalin + H2O (R02985, EC 3.2.1.21). Catalysed by beta-glucosidase: BglB2.
- Quercetin <=> Isoquercitrin. Isoquercitrin + H2O <=> Quercetin + beta-D-Glucose (R13065, EC 3.2.1.21). Catalysed by beta-glucosidase: BglB2.
- Glycerone phosphate <=> Methylglyoxal. Glycerone phosphate <=> Methylglyoxal + Orthophosphate (R01016, EC 4.2.3.3). Catalysed by methylglyoxal synthase: MgsA (TTE0906).
- GTP <=> Guanosine 3'-diphosphate 5'-triphosphate. ATP + GTP <=> AMP + Guanosine 3'-diphosphate 5'-triphosphate (R00429, EC 2.7.6.5). Catalysed by GTP diphosphokinase / guanosine-3',5'-bis(diphosphate) 3'-diphosphatase: SpoT (TTE1195).
- Guanosine 3'-diphosphate 5'-triphosphate <=> Guanosine 3',5'-bis(diphosphate). Guanosine 3'-diphosphate 5'-triphosphate + H2O <=> Guanosine 3',5'-bis(diphosphate) + Orthophosphate (R03409, EC 3.6.1.11, 3.6.1.40). Catalysed by exopolyphosphatase / guanosine-5'-triphosphate,3'-diphosphate pyrophosphatase: GppA (TTE2442).
- Guanosine 3',5'-bis(diphosphate) <=> GDP. Guanosine 3',5'-bis(diphosphate) + H2O <=> GDP + Diphosphate (R00336, EC 3.1.7.2). Catalysed by GTP diphosphokinase / guanosine-3',5'-bis(diphosphate) 3'-diphosphatase: SpoT.
- GDP <=> GTP. GTP + Pyruvate <=> GDP + Phosphoenolpyruvate (R00430, EC 2.7.1.40). Catalysed by pyruvate kinase: PykF.
- Guanine <=> GMP. GMP + Diphosphate <=> Guanine + 5-Phospho-alpha-D-ribose 1-diphosphate (R01229, EC 2.4.2.8). Catalysed by hypoxanthine phosphoribosyltransferase: Hpt (TTE2394).
- Xanthine <=> Xanthosine 5'-phosphate. Xanthosine 5'-phosphate + Diphosphate <=> Xanthine + 5-Phospho-alpha-D-ribose 1-diphosphate (R02142, EC 2.4.2.8). Catalysed by hypoxanthine phosphoribosyltransferase: Hpt.
- Xanthosine 5'-phosphate <=> Xanthosine. Xanthosine 5'-phosphate + H2O <=> Xanthosine + Orthophosphate (R02719, EC 3.1.3.5). Catalysed by 5'/3'-nucleotidase: SurE; 2',3'-cyclic-nucleotide 2'-phosphodiesterase / 3'-nucleotidase / 5'-nucleotidase: UshA.
- Xanthosine <=> Xanthine. Xanthosine + Orthophosphate <=> Xanthine + alpha-D-Ribose 1-phosphate (R02297, EC 2.4.2.1). Catalysed by purine-nucleoside phosphorylase: DeoD.
- dGTP <=> dGMP. dGTP + H2O <=> dGMP + Diphosphate (R01855, EC 3.6.1.-). Catalysed by XTP/dITP diphosphohydrolase: TTE0620.
- dGTP <=> Deoxyguanosine. dGTP + H2O <=> Deoxyguanosine + Triphosphate (R01856, EC 3.1.5.1). Catalysed by dGTPase: Dgt (TTE1757).
- Deoxyguanosine <=> dGMP. dGMP + H2O <=> Deoxyguanosine + Orthophosphate (R01968, EC 3.1.3.5). Catalysed by 5'/3'-nucleotidase: SurE; 2',3'-cyclic-nucleotide 2'-phosphodiesterase / 3'-nucleotidase / 5'-nucleotidase: UshA.
- Deoxyguanosine <=> Guanine. Deoxyguanosine + Orthophosphate <=> Guanine + 2-Deoxy-D-ribose 1-phosphate (R01969, EC 2.4.2.1). Catalysed by purine-nucleoside phosphorylase: DeoD.
- GTP <=> dGTP. GTP + Formate <=> dGTP + CO2 + H2O (R11633, EC 1.1.98.6). Catalysed by ribonucleoside-triphosphate reductase (formate): NrdD (TTE1850).
- Tetrahydrofolate <=> Folinic acid. Folinic acid + L-Glutamate <=> Tetrahydrofolate + N-Formyl-L-glutamate (R03189, EC 2.1.2.5). Catalysed by glutamate formiminotransferase / 5-formyltetrahydrofolate cyclo-ligase: TTE0450.
- Folinic acid <=> 5,10-Methenyltetrahydrofolate. ATP + Folinic acid + H+ <=> ADP + Orthophosphate + 5,10-Methenyltetrahydrofolate (R02301, EC 6.3.3.2). Catalysed by glutamate formiminotransferase / 5-formyltetrahydrofolate cyclo-ligase: TTE0450.
- Tetrahydrofolate <=> 10-Formyltetrahydrofolate. L-Methionyl-tRNA + 10-Formyltetrahydrofolate <=> Tetrahydrofolate + N-Formylmethionyl-tRNA (R03940, EC 2.1.2.9). Catalysed by methionyl-tRNA formyltransferase: Fmt (TTE1506).
- Tetrahydrofolate <=> 5,10-Methenyltetrahydrofolate. 5'-Phosphoribosylglycinamide + 5,10-Methenyltetrahydrofolate + H2O <=> 5'-Phosphoribosyl-N-formylglycinamide + Tetrahydrofolate (R04326, EC 2.1.2.2). Catalysed by phosphoribosylglycinamide formyltransferase 1: PurN.
- L-Methionine <=> Methanethiol. O-Acetyl-L-homoserine + Methanethiol <=> L-Methionine + Acetate (R00651, EC 2.5.1.49). Catalysed by O-acetylhomoserine (thiol)-lyase: MET17 (TTE2151).
- Adenosine <=> Adenine. Adenosine + Orthophosphate <=> Adenine + alpha-D-Ribose 1-phosphate (R01561, EC 2.4.2.1). Catalysed by purine-nucleoside phosphorylase: DeoD; purine-nucleoside/S-methyl-5'-thioadenosine phosphorylase / adenosine deaminase: TTE0179.
- AMP <=> Adenine. AMP + Diphosphate <=> Adenine + 5-Phospho-alpha-D-ribose 1-diphosphate (R00190, EC 2.4.2.7). Catalysed by adenine phosphoribosyltransferase: Apt (TTE1194).
- dATP <=> dADP. dATP + Pyruvate <=> dADP + Phosphoenolpyruvate (R01138, EC 2.7.1.40). Catalysed by pyruvate kinase: PykF.
- dADP <=> dAMP. ATP + dAMP <=> ADP + dADP (R01547, EC 2.7.4.3). Catalysed by adenylate kinase: Adk.
- dAMP <=> Deoxyadenosine. dAMP + H2O <=> Deoxyadenosine + Orthophosphate (R02088, EC 3.1.3.5). Catalysed by 5'/3'-nucleotidase: SurE; 2',3'-cyclic-nucleotide 2'-phosphodiesterase / 3'-nucleotidase / 5'-nucleotidase: UshA.
- Deoxyadenosine <=> Adenine. Deoxyadenosine + Orthophosphate <=> Adenine + 2-Deoxy-D-ribose 1-phosphate (R02557, EC 2.4.2.1). Catalysed by purine-nucleoside phosphorylase: DeoD.
- ATP <=> dATP. ATP + Formate <=> dATP + CO2 + H2O (R11634, EC 1.1.98.6). Catalysed by ribonucleoside-triphosphate reductase (formate): NrdD.
- L-Methionine <=> Methanethiol. L-Methionine + H2O <=> Methanethiol + Ammonia + 2-Oxobutanoate (R00654, EC 4.4.1.11). Catalysed by methionine-gamma-lyase: MetC3 (TTE1585).
- L-Methionine <=> L-Methionine S-oxide. L-Methionine + Thioredoxin disulfide + H2O <=> L-Methionine S-oxide + Thioredoxin (R02025, EC 1.8.4.14). Catalysed by L-methionine (R)-S-oxide reductase: TTE1743.
- Cob(I)yrinate a,c diamide <=> Adenosyl cobyrinate a,c diamide. Cob(I)yrinate a,c diamide + ATP <=> Adenosyl cobyrinate a,c diamide + Triphosphate (R05220, EC 2.5.1.17). Catalysed by cob(I)alamin adenosyltransferase: BtuR, BtuR2.
- 1-(5'-Phosphoribosyl)-5-amino-4-imidazolecarboxamide <=> 5-Amino-4-imidazolecarboxyamide. 1-(5'-Phosphoribosyl)-5-amino-4-imidazolecarboxamide + Diphosphate <=> 5-Amino-4-imidazolecarboxyamide + 5-Phospho-alpha-D-ribose 1-diphosphate (R04378, EC 2.4.2.7). Catalysed by adenine phosphoribosyltransferase: Apt.
- Hypoxanthine <=> Deoxyinosine. Deoxyinosine + Orthophosphate <=> Hypoxanthine + 2-Deoxy-D-ribose 1-phosphate (R02748, EC 2.4.2.1). Catalysed by purine-nucleoside phosphorylase: DeoD.
- IMP <=> Hypoxanthine. IMP + Diphosphate <=> Hypoxanthine + 5-Phospho-alpha-D-ribose 1-diphosphate (R01132, EC 2.4.2.8). Catalysed by hypoxanthine phosphoribosyltransferase: Hpt.
- Dimethylallyl diphosphate <=> tRNA containing 6-isopentenyladenosine. Dimethylallyl diphosphate + tRNA adenine <=> Diphosphate + tRNA containing 6-isopentenyladenosine (R01122, EC 2.5.1.75). Catalysed by tRNA dimethylallyltransferase: MiaA (TTE1359).
- 3-Methyl-2-oxobutanoic acid <=> L-Valine. L-Valine + H2O + NAD+ <=> 3-Methyl-2-oxobutanoic acid + Ammonia + NADH + H+ (R01434, EC 1.4.1.9). Catalysed by leucine dehydrogenase: GdhA3 (TTE2202), GdhA4 (TTE2203).
- (S)-3-Methyl-2-oxopentanoic acid <=> L-Isoleucine. L-Isoleucine + NAD+ + H2O <=> (S)-3-Methyl-2-oxopentanoic acid + Ammonia + NADH + H+ (R02196, EC 1.4.1.9). Catalysed by leucine dehydrogenase: GdhA3, GdhA4.
- D-Fructose 1-phosphate <=> Glycerone phosphate. D-Fructose 1-phosphate <=> Glycerone phosphate + D-Glyceraldehyde (R02568, EC 4.1.2.13). Catalysed by fructose 1,6-bisphosphate aldolase/phosphatase: TTE0285; fructose-bisphosphate aldolase, class II: Fba.
- D-Fructose 1-phosphate <=> D-Fructose 1,6-bisphosphate. ATP + D-Fructose 1-phosphate <=> ADP + D-Fructose 1,6-bisphosphate (R13203, EC 2.7.1.56). Catalysed by 1-phosphofructokinase: FruK (TTE2587).
- D-Mannose <=> D-Mannose 6-phosphate. Protein N(pi)-phospho-L-histidine + D-Mannose <=> Protein histidine + D-Mannose 6-phosphate (R02630, EC 2.7.1.191). Catalysed by mannose PTS system EIIA component: ManX (TTE0192); mannose PTS system EIID component: TTE0194.
- D-Fructose <=> D-Fructose 1-phosphate. Protein N(pi)-phospho-L-histidine + D-Fructose <=> Protein histidine + D-Fructose 1-phosphate (R03232, EC 2.7.1.202). Catalysed by fructose PTS system EIIBC or EIIC component: FruA (TTE2585).
- beta-D-Glucose <=> beta-D-Glucose 6-phosphate. ATP + beta-D-Glucose <=> ADP + beta-D-Glucose 6-phosphate (R01600, EC 2.7.1.2). Catalysed by glucokinase: NagC, NagC2, NagC4, NagC5.
- alpha-D-Glucose <=> Dextrin. Dextrin + H2O <=> D-Glucose + Dextrin (R01791, EC 3.2.1.3). Catalysed by glucoamylase: TTE1813.
- alpha-D-Glucose 6-phosphate <=> alpha-D-Glucose. Protein N(pi)-phospho-L-histidine + D-Glucose <=> Protein histidine + alpha-D-Glucose 6-phosphate (R02738, EC 2.7.1.199). Catalysed by sugar PTS system EIIA component: NagE (TTE0469).
- CTP <=> CMP. CTP + H2O <=> CMP + Diphosphate (R00515, EC 3.6.1.-). Catalysed by nucleoside triphosphate pyrophosphatase: Maf (TTE0896).
- CMP <=> Cytidine. CMP + H2O <=> Cytidine + Orthophosphate (R00511, EC 3.1.3.5). Catalysed by 5'/3'-nucleotidase: SurE; 2',3'-cyclic-nucleotide 2'-phosphodiesterase / 3'-nucleotidase / 5'-nucleotidase: UshA.
- Cytidine <=> Uridine. Cytidine + H2O <=> Uridine + Ammonia (R01878, EC 3.5.4.5). Catalysed by cytidine deaminase: Cdd (TTE0462).
- Uracil <=> Pseudouridine 5'-phosphate. Uracil + D-Ribose 5-phosphate <=> Pseudouridine 5'-phosphate + H2O (R01055, EC 4.2.1.70). Catalysed by pseudouridylate synthase: IndA (TTE0327).
- Cytidine <=> Cytosine. Cytidine + Orthophosphate <=> Cytosine + alpha-D-Ribose 1-phosphate (R02296, EC 2.4.2.2). Catalysed by pyrimidine-nucleoside phosphorylase: DeoA.
- CMP <=> Cytidine. ATP + Cytidine <=> ADP + CMP (R00513, EC 2.7.1.48). Catalysed by uridine kinase: Udk (TTE1778).
- CMP <=> Cytidine. UTP + Cytidine <=> UDP + CMP (R00516). Catalysed by uridine kinase: Udk.
- CMP <=> Cytidine. GTP + Cytidine <=> GDP + CMP (R00517, EC 2.7.1.48). Catalysed by uridine kinase: Udk.
- CMP <=> Cytidine. dATP + Cytidine <=> dADP + CMP (R01548). Catalysed by uridine kinase: Udk.
- CMP <=> Cytidine. dGTP + Cytidine <=> dGDP + CMP (R02091). Catalysed by uridine kinase: Udk.
- CMP <=> Cytidine. dCTP + Cytidine <=> dCDP + CMP (R02371). Catalysed by uridine kinase: Udk.
- CMP <=> Cytidine. dUTP + Cytidine <=> dUDP + CMP (R02372). Catalysed by uridine kinase: Udk.
- CDP <=> CMP. ATP + CMP <=> ADP + CDP (R00512, EC 2.7.4.25). Catalysed by CMP/dCMP kinase: Cmk (TTE1350).
- dUDP <=> dUMP. ATP + dUMP <=> ADP + dUDP (R02098, EC 2.7.4.9). Catalysed by dTMP kinase: Tmk.
- dUMP <=> dCMP. dCMP + H2O <=> dUMP + Ammonia (R01663, EC 3.5.4.12). Catalysed by dCMP deaminase: ComEB (TTE0148).
- dUTP <=> UTP. UTP + Formate <=> dUTP + CO2 + H2O (R11635, EC 1.1.98.6). Catalysed by ribonucleoside-triphosphate reductase (formate): NrdD.
- CTP <=> dCTP. CTP + Formate <=> dCTP + CO2 + H2O (R11636, EC 1.1.98.6). Catalysed by ribonucleoside-triphosphate reductase (formate): NrdD.
- L-Lysine <=> (3S)-3,6-Diaminohexanoate (R00461, EC 5.4.3.2). Catalysed by lysine 2,3-aminomutase: KamA (TTE0723).
- (3S)-3,6-Diaminohexanoate <=> (3S,5S)-3,5-Diaminohexanoate (R03275, EC 5.4.3.3). Catalysed by beta-lysine 5,6-aminomutase alpha subunit: TTE0726; beta-lysine 5,6-aminomutase beta subunit: TTE0727.
- (3S,5S)-3,5-Diaminohexanoate <=> (S)-5-Amino-3-oxohexanoic acid. (3S,5S)-3,5-Diaminohexanoate + H2O + NAD+ <=> (S)-5-Amino-3-oxohexanoic acid + Ammonia + NADH + H+ (R03349, EC 1.4.1.11). Catalysed by L-erythro-3,5-diaminohexanoate dehydrogenase: TTE0722.
- (S)-5-Amino-3-oxohexanoic acid <=> L-3-Aminobutyryl-CoA. (S)-5-Amino-3-oxohexanoic acid + Acetyl-CoA <=> L-3-Aminobutyryl-CoA + Acetoacetate (R10564, EC 2.3.1.247). Catalysed by 3-keto-5-aminohexanoate cleavage enzyme: TTE0719.
- L-3-Aminobutyryl-CoA <=> Crotonoyl-CoA. L-3-Aminobutyryl-CoA <=> Crotonoyl-CoA + Ammonia (R03030, EC 4.3.1.14). Catalysed by 3-aminobutyryl-CoA ammonia-lyase: TTE0718.
- 5-Aminopentanoate <=> D-Proline (R02825, EC 1.4.1.12). Catalysed by 2,4-diaminopentanoate dehydrogenase: TTE1234.
- Glutaconyl-1-CoA <=> Crotonoyl-CoA. Glutaconyl-1-CoA <=> Crotonoyl-CoA + CO2 (R03028, EC 1.3.8.6, 7.2.4.5). Catalysed by carboxybiotin decarboxylase: OadB, OadB2, OadB3.
- D-Lysine <=> (2R,5S)-2,5-Diaminohexanoate (R02852, EC 5.4.3.3). Catalysed by beta-lysine 5,6-aminomutase alpha subunit: TTE0726; beta-lysine 5,6-aminomutase beta subunit: TTE0727.
- (2R,5S)-2,5-Diaminohexanoate <=> 2-Amino-5-oxohexanoate. (2R,5S)-2,5-Diaminohexanoate + H2O + NAD+ <=> 2-Amino-5-oxohexanoate + Ammonia + NADH + H+ (R04687, EC 1.4.1.12). Catalysed by 2,4-diaminopentanoate dehydrogenase: TTE1234.
- (2R,5S)-2,5-Diaminohexanoate <=> 2-Amino-5-oxohexanoate. (2R,5S)-2,5-Diaminohexanoate + H2O + NADP+ <=> 2-Amino-5-oxohexanoate + Ammonia + NADPH + H+ (R04688, EC 1.4.1.12). Catalysed by 2,4-diaminopentanoate dehydrogenase: TTE1234.
- L-Serine <=> Dehydroalanine. L-Serine <=> Dehydroalanine + H2O (R00590, EC 4.3.1.17). Catalysed by L-serine dehydratase: SdaA, SdaA2.
- L-Serine <=> 5,10-Methylenetetrahydromethanopterin. L-Serine + 5,6,7,8-Tetrahydromethanopterin <=> 5,10-Methylenetetrahydromethanopterin + Glycine + H2O (R09099, EC 2.1.2.1). Catalysed by glycine hydroxymethyltransferase: GlyA.
- Chitobiose <=> N-Acetyl-D-glucosamine. Chitobiose + H2O <=> 2 N-Acetyl-D-glucosamine (R00022, EC 3.2.1.52). Catalysed by beta-N-acetylhexosaminidase: BglX (TTE0215), BglX2 (TTE0241); hexosaminidase: Chb.
- Hydroxyproline <=> L-1-Pyrroline-3-hydroxy-5-carboxylate. Hydroxyproline + NAD+ <=> L-1-Pyrroline-3-hydroxy-5-carboxylate + NADH + H+ (R03291, EC 1.5.1.2). Catalysed by pyrroline-5-carboxylate reductase: ProC.
- Hydroxyproline <=> L-1-Pyrroline-3-hydroxy-5-carboxylate. Hydroxyproline + NADP+ <=> L-1-Pyrroline-3-hydroxy-5-carboxylate + NADPH + H+ (R03293, EC 1.5.1.2). Catalysed by pyrroline-5-carboxylate reductase: ProC.
- alpha-D-Ribose 1-phosphate <=> D-Ribose 5-phosphate (R01057, EC 5.4.2.2, 5.4.2.7). Catalysed by phosphoglucomutase: CpsG3; phosphopentomutase: DeoB (TTE0463); phosphomannomutase / phosphoglucomutase: CpsG.
- UMP <=> UTP. UTP + H2O <=> UMP + Diphosphate (R00662, EC 3.6.1.-). Catalysed by nucleoside triphosphate pyrophosphatase: Maf.
- UMP <=> Uridine. UMP + H2O <=> Uridine + Orthophosphate (R00963, EC 3.1.3.5). Catalysed by 5'/3'-nucleotidase: SurE; 2',3'-cyclic-nucleotide 2'-phosphodiesterase / 3'-nucleotidase / 5'-nucleotidase: UshA.
- UMP <=> Uracil. UMP + Diphosphate <=> Uracil + 5-Phospho-alpha-D-ribose 1-diphosphate (R00966, EC 2.4.2.9). Catalysed by uracil phosphoribosyltransferase: Upp (TTE0147); pyrimidine operon attenuation protein / uracil phosphoribosyltransferase: PyrR (TTE1536).
- UMP <=> Uridine. UTP + Uridine <=> UDP + UMP (R00967). Catalysed by uridine kinase: Udk.
- UMP <=> Uridine. GTP + Uridine <=> GDP + UMP (R00968, EC 2.7.1.48). Catalysed by uridine kinase: Udk.
- UMP <=> Uridine. ITP + Uridine <=> IDP + UMP (R00970). Catalysed by uridine kinase: Udk.
- UMP <=> Uridine. dGTP + Uridine <=> dGDP + UMP (R01880). Catalysed by uridine kinase: Udk.
- UMP <=> Uridine. dTTP + Uridine <=> dTDP + UMP (R02097). Catalysed by uridine kinase: Udk.
- UMP <=> Uridine. dCTP + Uridine <=> dCDP + UMP (R02327). Catalysed by uridine kinase: Udk.
- UMP <=> Uridine. dUTP + Uridine <=> dUDP + UMP (R02332). Catalysed by uridine kinase: Udk.
- Thiamin diphosphate <=> Thiamin monophosphate. Thiamin diphosphate + H2O <=> Thiamin monophosphate + Orthophosphate (R00615, EC 3.6.1.-). Catalysed by ribosome biogenesis GTPase / thiamine phosphate phosphatase: TTE1499.
- Thiamin diphosphate <=> Thiamin triphosphate. Thiamin diphosphate + ADP <=> Thiamin triphosphate + AMP (R11319, EC 2.7.4.3). Catalysed by adenylate kinase: Adk.
- D-Tagaturonate <=> D-Fructuronate (R11624, EC 5.1.2.7). Catalysed by tagaturonate epimerase: TTE1944.
- meso-2,6-Diaminoheptanedioate <=> UDP-N-acetylmuramoyl-L-alanyl-gamma-D-glutamyl-meso-2,6-diaminopimelate. ATP + UDP-N-acetylmuramoyl-L-alanyl-D-glutamate + meso-2,6-Diaminoheptanedioate <=> ADP + Orthophosphate + UDP-N-acetylmuramoyl-L-alanyl-gamma-D-glutamyl-meso-2,6-diaminopimelate (R02788, EC 6.3.2.13). Catalysed by UDP-N-acetylmuramoyl-L-alanyl-D-glutamate--2,6-diaminopimelate ligase: MurE2 (TTE1649).
- UDP-N-acetylmuramoyl-L-alanyl-gamma-D-glutamyl-meso-2,6-diaminopimelate <=> UDP-N-acetylmuramoyl-L-alanyl-D-glutamyl-6-carboxy-L-lysyl-D-alanyl-D-alanine. ATP + UDP-N-acetylmuramoyl-L-alanyl-gamma-D-glutamyl-meso-2,6-diaminopimelate + D-Alanyl-D-alanine <=> ADP + Orthophosphate + UDP-N-acetylmuramoyl-L-alanyl-D-glutamyl-6-carboxy-L-lysyl-D-alanyl-D-alanine (R04617, EC 6.3.2.10). Catalysed by UDP-N-acetylmuramoyl-tripeptide--D-alanyl-D-alanine ligase: MurF (TTE2546).
- UDP-N-acetylmuramoyl-L-alanyl-D-glutamyl-6-carboxy-L-lysyl-D-alanyl-D-alanine <=> Undecaprenyl-diphospho-N-acetylmuramoyl-L-alanyl-D-glutamyl-meso-2,6-diaminopimeloyl-D-alanyl-D-alanine. UDP-N-acetylmuramoyl-L-alanyl-D-glutamyl-6-carboxy-L-lysyl-D-alanyl-D-alanine + di-trans,poly-cis-Undecaprenyl phosphate <=> UMP + Undecaprenyl-diphospho-N-acetylmuramoyl-L-alanyl-D-glutamyl-meso-2,6-diaminopimeloyl-D-alanyl-D-alanine (R05630, EC 2.7.8.13). Catalysed by phospho-N-acetylmuramoyl-pentapeptide-transferase: Rfe2 (TTE1648).
- Undecaprenyl-diphospho-N-acetylmuramoyl-L-alanyl-D-glutamyl-meso-2,6-diaminopimeloyl-D-alanyl-D-alanine <=> Undecaprenyl-diphospho-N-acetylmuramoyl-(N-acetylglucosamine)-L-alanyl-D-glutamyl-meso-2,6-diaminopimeloyl-D-alanyl-D-alanine. Undecaprenyl-diphospho-N-acetylmuramoyl-L-alanyl-D-glutamyl-meso-2,6-diaminopimeloyl-D-alanyl-D-alanine + UDP-N-acetyl-alpha-D-glucosamine <=> Undecaprenyl-diphospho-N-acetylmuramoyl-(N-acetylglucosamine)-L-alanyl-D-glutamyl-meso-2,6-diaminopimeloyl-D-alanyl-D-alanine + UDP (R05032, EC 2.4.1.227). Catalysed by UDP-N-acetylglucosamine--N-acetylmuramyl-(pentapeptide) pyrophosphoryl-undecaprenol N-acetylglucosamine transferase: MurG (TTE1645).
- Sucrose <=> D-Glucose + D-Fructose. Sucrose + H2O <=> D-Fructose + D-Glucose (R00801, EC 3.2.1.20). Catalysed by alpha-glucosidase: TTE0006, TTE1934.
- alpha,alpha-Trehalose <=> D-Glucose. alpha,alpha-Trehalose + Orthophosphate <=> D-Glucose + beta-D-Glucose 1-phosphate (R02727, EC 2.4.1.64). Catalysed by alpha,alpha-trehalose phosphorylase: Ath1.2 (TTE0807).
- Cellobiose <=> D-Glucose. Cellobiose + H2O <=> 2 D-Glucose (R00306, EC 3.2.1.21). Catalysed by beta-glucosidase: BglB2.
- Cellulose <=> Cellodextrin. Cellulose + H2O <=> Cellulose + Cellodextrin (R11307, EC 3.2.1.4). Catalysed by endoglucanase: TTE0359.
- Cellodextrin <=> Cellobiose. Cellodextrin + (n-2) H2O <=> (n-2) D-Glucose + Cellobiose (R02887, EC 3.2.1.21). Catalysed by beta-glucosidase: BglB2.
- Cellodextrin <=> Cellobiose (R11308, EC 3.2.1.4). Catalysed by endoglucanase: TTE0359.
- beta-D-Glucoside <=> D-Glucose. beta-D-Glucoside + H2O <=> D-Glucose + ROH (R03527, EC 3.2.1.21). Catalysed by beta-glucosidase: BglB2.
- O-Succinyl-L-homoserine <=> 2-Oxobutanoate. O-Succinyl-L-homoserine + H2O <=> 2-Oxobutanoate + Succinate + Ammonia (R00999, EC 2.5.1.48). Catalysed by cystathionine gamma-synthase: MetC2.
- O-Succinyl-L-homoserine <=> L-Homocysteine. O-Succinyl-L-homoserine + Hydrogen sulfide <=> L-Homocysteine + Succinate (R01288, EC 2.5.1.48). Catalysed by cystathionine gamma-synthase: MetC2.
- Adenosyl cobyrinate hexaamide <=> Adenosyl cobinamide. Adenosyl cobyrinate hexaamide + (R)-1-Aminopropan-2-ol <=> Adenosyl cobinamide + H2O (R05226, EC 3.5.1.90). Catalysed by adenosylcobinamide hydrolase: TTE2426.
- (Indol-3-yl)acetamide <=> Indole-3-acetate. (Indol-3-yl)acetamide + H2O <=> Indole-3-acetate + Ammonia (R03096, EC 3.5.1.4). Catalysed by amidase: TTE1919.
- Formylanthranilate <=> Anthranilate. Formylanthranilate + H2O <=> Formate + Anthranilate (R00988, EC 3.5.1.9). Catalysed by arylformamidase: TTE1006.
- Nicotinate D-ribonucleotide <=> Nicotinate. Nicotinate D-ribonucleotide + Diphosphate + ADP + Orthophosphate <=> Nicotinate + 5-Phospho-alpha-D-ribose 1-diphosphate + ATP + H2O + H+ (R01724, EC 6.3.4.21). Catalysed by nicotinate phosphoribosyltransferase: PncB (TTE0877).
- Nicotinate D-ribonucleotide <=> Nicotinate D-ribonucleoside. Nicotinate D-ribonucleotide + H2O <=> Nicotinate D-ribonucleoside + Orthophosphate (R03346, EC 3.1.3.5). Catalysed by 5'/3'-nucleotidase: SurE; 2',3'-cyclic-nucleotide 2'-phosphodiesterase / 3'-nucleotidase / 5'-nucleotidase: UshA.
- Nicotinate D-ribonucleoside <=> Nicotinate. Nicotinate D-ribonucleoside + Orthophosphate <=> Nicotinate + alpha-D-Ribose 1-phosphate + H+ (R02295, EC 2.4.2.1). Catalysed by purine-nucleoside phosphorylase: DeoD.
- NAD+ <=> NADP+. ATP + NAD+ <=> ADP + NADP+ (R00104, EC 2.7.1.23). Catalysed by NAD+ kinase: TTE1300.
- NAD+ <=> Nicotinamide. NAD+ + Histone N6-acetyl-L-lysine + H2O <=> Nicotinamide + Histone-L-lysine + O-Acetyl-ADP-ribose + H+ (R10633, EC 2.3.1.286). Catalysed by NAD-dependent protein deacetylase/lipoamidase: Sir2 (TTE1570), Sir2.2 (TTE1740).
- NAD+ <=> Nicotinamide. NAD+ + Protein N6-acetyl-L-lysine + H2O <=> Nicotinamide + Protein lysine + O-Acetyl-ADP-ribose + H+ (R10634, EC 2.3.1.286). Catalysed by NAD-dependent protein deacetylase/lipoamidase: Sir2, Sir2.2.
- dGDP <=> dGTP. dGTP + Pyruvate <=> dGDP + Phosphoenolpyruvate (R01858, EC 2.7.1.40). Catalysed by pyruvate kinase: PykF.
- dGDP <=> dGMP. ATP + dGMP <=> ADP + dGDP (R02090, EC 2.7.4.8). Catalysed by guanylate kinase: Gmk.
- dCDP <=> dCMP. ATP + dCMP <=> ADP + dCDP (R01665, EC 2.7.4.25). Catalysed by CMP/dCMP kinase: Cmk.
- 4-Methyl-2-oxopentanoate <=> L-Leucine. L-Leucine + H2O + NAD+ <=> 4-Methyl-2-oxopentanoate + Ammonia + NADH + H+ (R01088, EC 1.4.1.9). Catalysed by leucine dehydrogenase: GdhA3, GdhA4.
- L-Alanine <=> Pyruvate. L-Alanine + NAD+ + H2O <=> Pyruvate + Ammonia + NADH + H+ (R00396, EC 1.4.1.1). Catalysed by alanine dehydrogenase: Ald (TTE0161).
- L-Alanine <=> D-Alanine (R00401, EC 5.1.1.1). Catalysed by alanine racemase: Alr (TTE1207), Alr2 (TTE2168).
- Formylmethanofuran <=> Formate. Formylmethanofuran + H2O <=> Formate + Methanofuran (R08060, EC 1.2.7.12). Catalysed by formylmethanofuran dehydrogenase subunit E: TTE1865.
- L-Citrulline <=> L-Arginine. L-Arginine + H2O <=> L-Citrulline + Ammonia (R00552, EC 3.5.3.6). Catalysed by arginine deiminase: ArcA (TTE0103), ArcA2 (TTE0531).
- 4-Guanidinobutanamide <=> 4-Guanidinobutanoate. 4-Guanidinobutanamide + H2O <=> 4-Guanidinobutanoate + Ammonia (R03180, EC 3.5.1.4). Catalysed by amidase: TTE1919.
- Indole <=> L-Tryptophan. L-Tryptophan + H2O <=> Indole + Pyruvate + Ammonia (R00673, EC 4.1.99.1). Catalysed by tryptophanase: TnaA (TTE1602).
- Indole <=> L-Tryptophan. L-Serine + Indole <=> L-Tryptophan + H2O (R00674, EC 4.2.1.20). Catalysed by tryptophan synthase alpha chain: TrpA; tryptophan synthase beta chain: TrpB.
- D-Gluconic acid <=> 6-Phospho-D-gluconate. ATP + D-Gluconic acid <=> ADP + 6-Phospho-D-gluconate (R01737, EC 2.7.1.12). Catalysed by gluconokinase: XylB (TTE1942).
- O-Phospho-L-serine <=> L-Cysteine. O-Phospho-L-serine + Hydrogen sulfide <=> L-Cysteine + Orthophosphate (R07274, EC 2.5.1.47). Catalysed by cysteine synthase: CysK, CysK2.
- Thymine <=> Thymidine. Thymidine + Orthophosphate <=> Thymine + 2-Deoxy-D-ribose 1-phosphate (R01570, EC 2.4.2.2). Catalysed by pyrimidine-nucleoside phosphorylase: DeoA.
- Thymidine <=> dTMP. ATP + Thymidine <=> ADP + dTMP (R01567, EC 2.7.1.21). Catalysed by thymidine kinase: Tdk (TTE0140).
- dTTP <=> dTMP. dTTP + H2O <=> dTMP + Diphosphate (R11323, EC 3.6.1.-). Catalysed by nucleoside triphosphate pyrophosphatase: Maf.
- Thymidine <=> dTMP. dTMP + H2O <=> Thymidine + Orthophosphate (R01569, EC 3.1.3.5). Catalysed by 5'/3'-nucleotidase: SurE; 2',3'-cyclic-nucleotide 2'-phosphodiesterase / 3'-nucleotidase / 5'-nucleotidase: UshA.
- Biotin <=> Biotinyl-5'-AMP. ATP + Biotin <=> Diphosphate + Biotinyl-5'-AMP (R01074, EC 6.3.4.15). Catalysed by BirA family transcriptional regulator, biotin operon repressor / biotin---[acetyl-CoA-carboxylase] ligase: BirA (TTE1965).

The pathway described above: Metabolic pathways - Caldanaerobacter subterraneus subsp. tengcongensis
KEGG pathway tte01100
